Lactobacillus plantarum strain GB-LP1 (Tjmoutinho/Lactobacillus): Glyoxylate and dicarboxylate metabolism
Organism: Lactiplantibacillus plantarum
8 reactions and 8 genes.
The model file names no subsystems; reactions are grouped by the subsystem or pathway that their identifiers have in BiGG, VMH, KEGG or MetaCyc, so a group may be only a fragment of its pathway.

1. (R)-Glycerate:NAD+ oxidoreductase (rxn01280_c), EC 1.1.1.60
   NAD + Glycerate ⇌ NADH + H+ + Tartronate semialdehyde  (cytosol)
   Genes: 1590_._551_._peg_._2093 or 1590_._551_._peg_._2093

2. (R)-Glycerate:NADP+ oxidoreductase (rxn01281_c), EC 1.1.1.60
   NADP + Glycerate ⇌ NADPH + H+ + Tartronate semialdehyde  (cytosol)
   Genes: 1590_._551_._peg_._2093 or 1590_._551_._peg_._2093

3. (R,R)-tartrate hydro-lyase (oxaloacetate-forming) (rxn00245_c), EC 4.2.1.32
   Tartrate → H2O + Oxaloacetate  (cytosol)
   Genes: 1590_._551_._peg_._889 or 1590_._551_._peg_._890

4. Glycolate:NADP+ oxidoreductase (rxn00324_c), EC 1.1.1.26, 1.1.1.79
   NADP + Glycolate ⇌ NADPH + Glyoxalate + H+  (cytosol)
   Genes: 1590_._551_._peg_._611 and 1590_._551_._peg_._611

5. Glycolate:NAD+ oxidoreductase (rxn00512_c), EC 1.1.1.26, 1.1.1.29, 1.1.99.14
   NAD + Glycolate ⇌ NADH + Glyoxalate + H+  (cytosol)
   Genes: (1590_._551_._peg_._611 and 1590_._551_._peg_._611) or 1590_._551_._peg_._611

6. 4-hydroxy-2-oxoglutarate glyoxylate-lyase (pyruvate-forming) (rxn00328_c), EC 4.1.3.16, 4.1.3.42
   4-Hydroxy-2-oxoglutarate ⇌ Pyruvate + Glyoxalate  (cytosol)
   Genes: (1590_._551_._peg_._539 and 1590_._551_._peg_._539) or 1590_._551_._peg_._539

7. glycine synthase (rxn00908_c), EC 1.4.4.2, 1.8.1.4, 2.1.2.10
   NAD + Glycine + Tetrahydrofolate ⇌ NADH + CO2 + NH3 + 5-10-Methylenetetrahydrofolate  (cytosol)
   Genes: 1590_._551_._peg_._2230

8. hydroxypyruvate carboxy-lyase (glycolaldehyde-forming) (rxn01014_c), EC 4.1.1.40
   H+ + Hydroxypyruvate ⇌ CO2 + Glycolaldehyde  (cytosol)
   Genes: 1590_._551_._peg_._2343 or 1590_._551_._peg_._2607